A KEGG organism pathway
Organism: Vulcanimicrobium alpinum (Prokaryotes > Bacteria > Vulcanimicrobiota > Vulcanimicrobium) (part 3 of 3)
Genes are placed on KEGG's reference pathway by orthology. The organism may not use every step.

Further reactions
Enzyme N6-(dihydrolipoyl)lysine + NAD+ <=> Enzyme N6-(lipoyl)lysine + NADH + H+ (R07618, EC 1.8.1.4). Catalysed by dihydrolipoyl dehydrogenase: WPS_07000.

Other genes on the map
WPS_08400: pyruvate, phosphate dikinase [K01006; EC 2.7.9.1]
plsX (WPS_14150): phosphate acyltransferase [K03621; EC 2.3.1.274]
WPS_02070: ornithine cyclodeaminase [K28013; EC 4.3.1.12]

This pathway is Biosynthesis of secondary metabolites - Vulcanimicrobium alpinum.
KEGG pathway vab01110

Modules complete in this genome
Cysteine biosynthesis, serine => cysteine (M00021)
Tryptophan biosynthesis, chorismate => tryptophan (M00023)
C10-C20 isoprenoid biosynthesis, bacteria (M00364)
C10-C20 isoprenoid biosynthesis, archaea (M00365)
Threonine biosynthesis, aspartate => homoserine => threonine (M00018)
C5 isoprenoid biosynthesis, non-mevalonate pathway (M00096)
Leucine biosynthesis, 2-oxoisovalerate => 2-oxoisocaproate (M00432)
dTDP-L-Rha biosynthesis, Glc-1P => dTDP-L-Rha (M00793)
Ornithine-ammonia cycle (M00978)
